Anthocyanin biosynthesis in Limosilactobacillus antri DSM 16041
Subsystem of Lactobacillus antri DSM 16041 (Tjmoutinho/Lactobacillus), a genome-scale metabolic model of Limosilactobacillus antri DSM 16041. It holds 6 reactions and 1 gene.
The model file names no subsystems; reactions are grouped by the subsystem or pathway that their identifiers have in BiGG, VMH, KEGG or MetaCyc, so a group may be only a fragment of its pathway.

1. hydroxycinnamoyl-CoA:anthocyanidin 3,5-diglucoside 5-O-glucoside-6'''-O-hydroxycinnamoyltransferase (rxn07670_c), EC 2.3.1.153
   4-Coumaroyl-CoA + Pelargonin <=> CoA + Pelargonidin 3-O-beta-D-glucoside 5-O-(6-coumaroyl-beta-D-glucoside)  (cytosol)
   Genes: 525309_._3_._peg_._1967

2. hydroxycinnamoyl-CoA:anthocyanidin 3,5-diglucoside 5-O-glucoside-6'''-O-hydroxycinnamoyltransferase (rxn07721_c), EC 2.3.1.153
   Caffeoyl-CoA + Cyanin <=> CoA + Cyanidin 3-glucoside 5-caffeoylglucoside  (cytosol)
   Genes: 525309_._3_._peg_._1967

3. hydroxycinnamoyl-CoA:anthocyanidin 3,5-diglucoside 5-O-glucoside-6'''-O-hydroxycinnamoyltransferase (rxn07734_c), EC 2.3.1.153
   Caffeoyl-CoA + Delphin <=> CoA + Delphinidin 3-glucoside 5-caffoyl-glucoside  (cytosol)
   Genes: 525309_._3_._peg_._1967

4. hydroxycinnamoyl-CoA:anthocyanidin 3,5-diglucoside 5-O-glucoside-6'''-O-hydroxycinnamoyltransferase (rxn07673_c), EC 2.3.1.153
   4-Coumaroyl-CoA + Delphin <=> CoA + Delphinidin 3-O-beta-D-glucoside 5-O-(6-coumaroyl-beta-D-glucoside)  (cytosol)
   Genes: 525309_._3_._peg_._1967

5. hydroxycinnamoyl-CoA:anthocyanidin 3,5-diglucoside 5-O-glucoside-6'''-O-hydroxycinnamoyltransferase (rxn07720_c), EC 2.3.1.153
   Caffeoyl-CoA + Pelargonin <=> CoA + Pelargonidin 3-glucoside 5-caffeoylglucoside  (cytosol)
   Genes: 525309_._3_._peg_._1967

6. hydroxycinnamoyl-CoA:anthocyanidin 3,5-diglucoside 5-O-glucoside-6'''-O-hydroxycinnamoyltransferase (rxn07672_c), EC 2.3.1.153
   4-Coumaroyl-CoA + Cyanin <=> CoA + Cyanidin 3-O-beta-D-glucoside 5-O-(6-coumaroyl-beta-D-glucoside)  (cytosol)
   Genes: 525309_._3_._peg_._1967